One subsystem of 1653434.0 (lanl/friendlyNets), a genome-scale metabolic model of Sellimonas intestinalis: 4 reactions and 5 genes.
The model file names no subsystems; reactions are grouped by the subsystem or pathway that their identifiers have in BiGG, VMH, KEGG or MetaCyc, so a group may be only a fragment of its pathway.

reaction | equation | compartment | EC | gene rule | PMID
rxn45425_c0 | A(H2) + S-Adenosyl-L-methionine + GTP <-> 5'-Deoxyadenosine + an oxidized electron carrier + (8S)-3',8-cyclo-7,8-dihydroguanosine 5'-triphosphate + L-Methionine + H+ | cytosol | 4.1.99.22 | UOX63963.1 | -
rxn45996_c0 | H2O + (8S)-3',8-cyclo-7,8-dihydroguanosine 5'-triphosphate <-> 8-amino-2,12,12-trihydroxy-4,4a,5a,6,9,10,11,11a,12,12a-decahydro-[1,3,2]dioxaphosphinino[4',5':5,6]pyrano[3,2-g]pteridine 2-oxide + PPi | cytosol | 4.6.1.17 | UOX63709.1 | -
ATP:molybdopterin adenylyltransferase | Molybdopterin + ATP <-> PPi + 5'-O-{[({[(5aR,8R,9aR)-2-amino-4-oxo-6-sulfanyl-7-sulfido-3,5,5a,8,9a,10-hexahydro-4H-pyrano[3,2-g]pteridin-8-yl]methoxy}phosphinato)oxy]phosphinato}adenosine | cytosol | 2.7.7.75 | UOX63710.1 | -
adenylyl-molybdopterin:molybdate molybdate transferase (AMP-forming) | Molybdate + 5'-O-{[({[(5aR,8R,9aR)-2-amino-4-oxo-6-sulfanyl-7-sulfido-3,5,5a,8,9a,10-hexahydro-4H-pyrano[3,2-g]pteridin-8-yl]methoxy}phosphinato)oxy]phosphinato}adenosine + H+ -> Mo-molybdopterin + H2O + AMP | cytosol | 2.10.1.1 | UOX63708.1 or UOX62494.1 | -

Genes: UOX63963.1, UOX63709.1, UOX63708.1, UOX62494.1, UOX63710.1

Subsystem: molybdenum cofactor biosynthesis